Transport, mitochondria in an organism or community that the file does not name (part 2 of 2)
Subsystem of test (arendma/Crekapp), a genome-scale metabolic model of an organism or community that the file does not name. It holds 248 reactions and 72 genes.

- L-Arginine [cytosol] → L-Arginine [mitochondria]. arginine transport, mitochondria, no gene assigned.
- L-Arginine [mitochondria] + L-Ornithine [cytosol] → L-Arginine [cytosol] + L-Ornithine [mitochondria]. mitochondrial basic amino acid transporter, orn for arg-L, encoded by A8JI17 or A0A2K3CS60.
- L-Arginine [cytosol] + L-Ornithine [mitochondria] → L-Arginine [mitochondria] + L-Ornithine [cytosol]. mitochondrial basic amino acid transporter, orn for arg-L (reversible), encoded by A8JI17 or A0A2K3CS60.
- L-Arginine [mitochondria] → L-Arginine [cytosol]. arginine transport, mitochondria (reversible), no gene assigned.
- L-Asparagine [cytosol] + Sodium [cytosol] → L-Asparagine [mitochondria] + H+ [mitochondria] + Sodium [mitochondria]. Asparagine/Na+ symporter, mitochondrial, encoded by A0A2K3E353.
- L-Asparagine [mitochondria] + H+ [mitochondria] + Sodium [mitochondria] → L-Asparagine [cytosol] + Sodium [cytosol]. Asparagine/Na+ symporter, mitochondrial (reversible), encoded by A0A2K3E353.
- L-Asparagine [cytosol] + H+ [cytosol] → L-Asparagine [mitochondria] + 2 H+ [mitochondria]. Asparagine/H+ symporter, mitochondrial, encoded by A0A2K3CZQ4.
- L-Asparagine [mitochondria] + 2 H+ [mitochondria] → L-Asparagine [cytosol] + H+ [cytosol]. Asparagine/H+ symporter, mitochondrial (reversible), encoded by A0A2K3CZQ4.
- L-Aspartate [cytosol] + Sodium [cytosol] → L-Aspartate [mitochondria] + Sodium [mitochondria]. Aspartate:Na+ symporter, mitochondrial, encoded by A0A2K3DBK5 or A0A2K3DBJ7.
- L-Aspartate [mitochondria] + Sodium [mitochondria] → L-Aspartate [cytosol] + Sodium [cytosol]. Aspartate:Na+ symporter, mitochondrial (reversible), encoded by A0A2K3DBK5 or A0A2K3DBJ7.
- L-Aspartate [cytosol] + H+ [cytosol] → L-Aspartate [mitochondria] + H+ [mitochondria]. Amino acid transporter (asp-L), mitochondrial, encoded by A0A2K3DMY8.
- L-Aspartate [mitochondria] + H+ [mitochondria] → L-Aspartate [cytosol] + H+ [cytosol]. Amino acid transporter (asp-L), mitochondrial (reversible), encoded by A0A2K3DMY8.
- L-Citrulline [cytosol] → L-Citrulline [mitochondria]. citrulline transport via diffusion, mitochondria, no gene assigned.
- L-Citrulline [mitochondria] → L-Citrulline [cytosol]. citrulline transport via diffusion, mitochondria (reversible), no gene assigned.
- dADP [cytosol] + dATP [mitochondria] → dADP [mitochondria] + dATP [cytosol]. Deoxynucleotide carrier (datp), mitochondrial, encoded by A0A2K3DZJ4.
- dADP [mitochondria] + dATP [cytosol] → dADP [cytosol] + dATP [mitochondria]. Deoxynucleotide carrier (datp), mitochondrial (reversible), encoded by A0A2K3DZJ4.
- dCDP [cytosol] + dCTP [mitochondria] → dCDP [mitochondria] + dCTP [cytosol]. Deoxynucleotide carrier (dctp), mitochondrial, encoded by A0A2K3DZJ4.
- dCDP [mitochondria] + dCTP [cytosol] → dCDP [cytosol] + dCTP [mitochondria]. Deoxynucleotide carrier (dctp), mitochondrial (reversible), encoded by A0A2K3DZJ4.
- dGDP [cytosol] + dGTP [mitochondria] → dGDP [mitochondria] + dGTP [cytosol] + H+ [mitochondria]. Deoxynucleotide carrier (dgtp), mitochondrial, encoded by A0A2K3DZJ4.
- dGDP [mitochondria] + dGTP [cytosol] + H+ [mitochondria] → dGDP [cytosol] + dGTP [mitochondria]. Deoxynucleotide carrier (dgtp), mitochondrial (reversible), encoded by A0A2K3DZJ4.
- (S)-Dihydroorotate [cytosol] → (S)-Dihydroorotate [mitochondria] + H+ [mitochondria]. (S)-Dihydroorotate transport via diffusion, mitochondria, no gene assigned.
- (S)-Dihydroorotate [mitochondria] + H+ [mitochondria] → (S)-Dihydroorotate [cytosol]. (S)-Dihydroorotate transport via diffusion, mitochondria (reversible), no gene assigned.
- H+ [cytosol] + D-Lactate [cytosol] → H+ [mitochondria] + D-Lactate [mitochondria]. D-lactate transport, mitochondrial, no gene assigned.
- H+ [mitochondria] + D-Lactate [mitochondria] → H+ [cytosol] + D-Lactate [cytosol]. D-lactate transport, mitochondrial (reversible), no gene assigned.
- dTDP [cytosol] + dTTP [mitochondria] → dTDP [mitochondria] + dTTP [cytosol]. Deoxynucleotide carrier (dttp), mitochondrial, encoded by A0A2K3DZJ4.
- dTDP [mitochondria] + dTTP [cytosol] → dTDP [cytosol] + dTTP [mitochondria]. Deoxynucleotide carrier (dttp), mitochondrial (reversible), encoded by A0A2K3DZJ4.
- Ethanol [cytosol] → Ethanol [mitochondria]. ethanol transport to mitochondria (diffusion), no gene assigned.
- Ethanol [mitochondria] → Ethanol [cytosol]. ethanol transport to mitochondria (diffusion) (reversible), no gene assigned.
- Butanoyl-CoA [cytosol] → Butanoyl-CoA [mitochondria]. butanoyl-CoA transport (mitochondria), no gene assigned.
- Butanoyl-CoA [mitochondria] → Butanoyl-CoA [cytosol]. butanoyl-CoA transport (mitochondria) (reversible), no gene assigned.
- trans,trans-Farnesyl diphosphate [cytosol] → trans,trans-Farnesyl diphosphate [mitochondria]. farnesyl pyrophosphate transport, mitochondria, no gene assigned.
- trans,trans-Farnesyl diphosphate [mitochondria] → trans,trans-Farnesyl diphosphate [cytosol]. farnesyl pyrophosphate transport, mitochondria (reversible), no gene assigned.
- Glycolate [cytosol] → Glycolate [mitochondria]. glycolate transport, mitochondria, no gene assigned.
- Glycolate [mitochondria] → Glycolate [cytosol]. glycolate transport, mitochondria (reversible), no gene assigned.
- Glycine [cytosol] + Sodium [cytosol] → Glycine [mitochondria] + Sodium [mitochondria]. Neutral amino acid transporter (gly), mitochondrial, encoded by A0A2K3E353.
- Glycine [mitochondria] + Sodium [mitochondria] → Glycine [cytosol] + Sodium [cytosol]. Neutral amino acid transporter (gly), mitochondrial (reversible), encoded by A0A2K3E353.
- Glycine [cytosol] + H+ [cytosol] → Glycine [mitochondria] + H+ [mitochondria]. Amino acid transporter (gly), mitochondrial, encoded by A0A2K3E7E3 or A0A2K3E7D3 or A0A2K3DJT0.
- Glycine [mitochondria] + H+ [mitochondria] → Glycine [cytosol] + H+ [cytosol]. Amino acid transporter (gly), mitochondrial (reversible), encoded by A0A2K3E7E3 or A0A2K3E7D3 or A0A2K3DJT0.
- GMP [cytosol] → GMP [mitochondria] + H+ [mitochondria]. GMP transport, mitochondria, no gene assigned.
- GMP [mitochondria] + H+ [mitochondria] → GMP [cytosol]. GMP transport, mitochondria (reversible), no gene assigned.
- H2 [cytosol] → H2 [mitochondria]. hydrogen transport, mitochondria, no gene assigned.
- H2 [mitochondria] → H2 [cytosol]. hydrogen transport, mitochondria (reversible), no gene assigned.
- L-Homocysteine [cytosol] → L-Homocysteine [mitochondria]. homocysteine transport, mitochondria, no gene assigned.
- L-Homocysteine [mitochondria] → L-Homocysteine [cytosol]. homocysteine transport, mitochondria (reversible), no gene assigned.
- Hydroxymethylglutaryl-CoA [cytosol] → Hydroxymethylglutaryl-CoA [mitochondria]. Hydroxymethylglutaryl-CoA reversible mitochondrial transport, no gene assigned.
- Hydroxymethylglutaryl-CoA [mitochondria] → Hydroxymethylglutaryl-CoA [cytosol]. Hydroxymethylglutaryl-CoA reversible mitochondrial transport (reversible), no gene assigned.
- H+ [cytosol] + L-Isoleucine [cytosol] → H+ [mitochondria] + L-Isoleucine [mitochondria]. Vacuolar amino acid transporter (ile-L), mitochondrial, encoded by A0A2K3CZQ4.
- H+ [mitochondria] + L-Isoleucine [mitochondria] → H+ [cytosol] + L-Isoleucine [cytosol]. Vacuolar amino acid transporter (ile-L), mitochondrial (reversible), encoded by A0A2K3CZQ4.
- H+ [cytosol] + L-Leucine [cytosol] → H+ [mitochondria] + L-Leucine [mitochondria]. Vacuolar amino acid transporter (leu-L), mitochondrial, encoded by A0A2K3CZQ4.
- H+ [mitochondria] + L-Leucine [mitochondria] → H+ [cytosol] + L-Leucine [cytosol]. Vacuolar amino acid transporter (leu-L), mitochondrial (reversible), encoded by A0A2K3CZQ4.
- H+ [cytosol] + 5,10-Methenyltetrahydrofolate [cytosol] → H+ [mitochondria] + 5,10-Methenyltetrahydrofolate [mitochondria]. 5,10-Methenyltetrahydrofolate uptake carrier, mitochondria, encoded by A0A2K3E5B8.
- H+ [mitochondria] + 5,10-Methenyltetrahydrofolate [mitochondria] → H+ [cytosol] + 5,10-Methenyltetrahydrofolate [cytosol]. 5,10-Methenyltetrahydrofolate uptake carrier, mitochondria (reversible), encoded by A0A2K3E5B8.
- L-Methionine [cytosol] → L-Methionine [mitochondria]. methionine transport, mitochondria, no gene assigned.
- L-Methionine [mitochondria] → L-Methionine [cytosol]. methionine transport, mitochondria (reversible), no gene assigned.
- H+ [cytosol] + 5,10-Methylenetetrahydrofolate [cytosol] → H+ [mitochondria] + 5,10-Methylenetetrahydrofolate [mitochondria]. 5,10-Methylenetetrahydrofolate uptake carrier, mitochondria, encoded by A0A2K3E5B8.
- H+ [mitochondria] + 5,10-Methylenetetrahydrofolate [mitochondria] → H+ [cytosol] + 5,10-Methylenetetrahydrofolate [cytosol]. 5,10-Methylenetetrahydrofolate uptake carrier, mitochondria (reversible), encoded by A0A2K3E5B8.
- Protoheme [cytosol] → Protoheme [mitochondria]. protoheme transport (mitochondria), no gene assigned.
- Protoheme [mitochondria] → Protoheme [cytosol]. protoheme transport (mitochondria) (reversible), no gene assigned.
- Palmitoyl-CoA (n-C16:0CoA) [mitochondria] → Palmitoyl-CoA (n-C16:0CoA) [cytosol]. palmitoyl-CoA transport (mitochondria), no gene assigned.
- Palmitoyl-CoA (n-C16:0CoA) [cytosol] → Palmitoyl-CoA (n-C16:0CoA) [mitochondria]. palmitoyl-CoA transport (mitochondria) (reversible), no gene assigned.
- (R)-Pantothenate [cytosol] → (R)-Pantothenate [mitochondria]. pantothentate transport, mitochondria, no gene assigned.
- (R)-Pantothenate [mitochondria] → (R)-Pantothenate [cytosol]. pantothentate transport, mitochondria (reversible), no gene assigned.
- Propionate (n-C3:0) [cytosol] → Propionate (n-C3:0) [mitochondria]. propanoate transport, mitochondria, no gene assigned.
- Propionate (n-C3:0) [mitochondria] → Propionate (n-C3:0) [cytosol]. propanoate transport, mitochondria (reversible), no gene assigned.
- Propanoyl-CoA [cytosol] → Propanoyl-CoA [mitochondria]. propanoyl-CoA transport, mitochondria, no gene assigned.
- Propanoyl-CoA [mitochondria] → Propanoyl-CoA [cytosol]. propanoyl-CoA transport, mitochondria (reversible), no gene assigned.
- Sodium [cytosol] + L-Proline [cytosol] → Sodium [mitochondria] + L-Proline [mitochondria]. Proline/Na+ symporter, mitochondrial, encoded by A0A2K3E353 or A0A2K3DNH0.
- Sodium [mitochondria] + L-Proline [mitochondria] → Sodium [cytosol] + L-Proline [cytosol]. Proline/Na+ symporter, mitochondrial (reversible), encoded by A0A2K3E353 or A0A2K3DNH0.
- H+ [cytosol] + L-Proline [cytosol] → H+ [mitochondria] + L-Proline [mitochondria]. Proline/H+ symporter, mitochondrial, encoded by A0A2K3E353 or A0A2K3DNH0.
- H+ [mitochondria] + L-Proline [mitochondria] → H+ [cytosol] + L-Proline [cytosol]. Proline/H+ symporter, mitochondrial (reversible), encoded by A0A2K3E353 or A0A2K3DNH0.
- Pyruvate [cytosol] → Pyruvate [mitochondria]. pyruvate transport by free diffusion, mitochondrial, no gene assigned.
- Pyruvate [mitochondria] → Pyruvate [cytosol]. pyruvate transport by free diffusion, mitochondrial (reversible), no gene assigned.
- Selenite [cytosol] → Selenite [mitochondria]. Selenite transport via diffusion, mitochondria, no gene assigned.
- Selenite [mitochondria] → Selenite [cytosol]. Selenite transport via diffusion, mitochondria (reversible), no gene assigned.
- Sodium [cytosol] + L-Serine [cytosol] → Sodium [mitochondria] + L-Serine [mitochondria]. Neutral amino acid transporter (ser-L), mitochondrial, encoded by A0A2K3E353.
- Sodium [mitochondria] + L-Serine [mitochondria] → Sodium [cytosol] + L-Serine [cytosol]. Neutral amino acid transporter (ser-L), mitochondrial (reversible), encoded by A0A2K3E353.
- H+ [cytosol] + L-Serine [cytosol] → H+ [mitochondria] + L-Serine [mitochondria]. Amino acid transporter (ser-L), mitochondrial, encoded by A0A2K3E7E3 or A0A2K3E7D3 or A0A2K3DJT0.
- H+ [mitochondria] + L-Serine [mitochondria] → H+ [cytosol] + L-Serine [cytosol]. Amino acid transporter (ser-L), mitochondrial (reversible), encoded by A0A2K3E7E3 or A0A2K3E7D3 or A0A2K3DJT0.
- Sodium [cytosol] + Sulfate [cytosol] → Sodium [mitochondria] + Sulfate [mitochondria]. Sulfate:Na+ symporter, mitochondrial, no gene assigned.
- Sodium [mitochondria] + Sulfate [mitochondria] → Sodium [cytosol] + Sulfate [cytosol]. Sulfate:Na+ symporter, mitochondrial (reversible), no gene assigned.
- H+ [mitochondria] + Spermidine [cytosol] → H+ [cytosol] + Spermidine [mitochondria]. spermidine:proton antiporter (reversible), mitochondria, encoded by A0A2K3E1N2.
- H+ [cytosol] + Spermidine [mitochondria] → H+ [mitochondria] + Spermidine [cytosol]. spermidine:proton antiporter (reversible), mitochondria (reversible), encoded by A0A2K3E1N2.
- H+ [cytosol] + Spermidine [cytosol] → H+ [mitochondria] + Spermidine [mitochondria]. spermidine:proton symporter (irreversible), mitochondria, encoded by A0A2K3DQH7.
- H+ [cytosol] + 5,6,7,8-Tetrahydrofolate [cytosol] → H+ [mitochondria] + 5,6,7,8-Tetrahydrofolate [mitochondria]. Tetrahydrofolate uptake carrier, mitochondria, encoded by A0A2K3E5B8.
- H+ [mitochondria] + 5,6,7,8-Tetrahydrofolate [mitochondria] → H+ [cytosol] + 5,6,7,8-Tetrahydrofolate [cytosol]. Tetrahydrofolate uptake carrier, mitochondria (reversible), encoded by A0A2K3E5B8.
- Sodium [cytosol] + L-Threonine [cytosol] → Sodium [mitochondria] + L-Threonine [mitochondria]. Neutral amino acid transporter (thr-L), mitochondrial, encoded by A0A2K3E353.
- Sodium [mitochondria] + L-Threonine [mitochondria] → Sodium [cytosol] + L-Threonine [cytosol]. Neutral amino acid transporter (thr-L), mitochondrial (reversible), encoded by A0A2K3E353.
- H+ [cytosol] + L-Threonine [cytosol] → H+ [mitochondria] + L-Threonine [mitochondria]. Amino acid transporter (thr-L), mitochondrial, encoded by A0A2K3E7E3 or A0A2K3E7D3 or A0A2K3DJT0.
- H+ [mitochondria] + L-Threonine [mitochondria] → H+ [cytosol] + L-Threonine [cytosol]. Amino acid transporter (thr-L), mitochondrial (reversible), encoded by A0A2K3E7E3 or A0A2K3E7D3 or A0A2K3DJT0.
- H+ [cytosol] + L-Tyrosine [cytosol] → H+ [mitochondria] + L-Tyrosine [mitochondria]. Tyrosine permease, mitochondrial, encoded by A0A2K3CZQ4.
- H+ [mitochondria] + L-Tyrosine [mitochondria] → H+ [cytosol] + L-Tyrosine [cytosol]. Tyrosine permease, mitochondrial (reversible), encoded by A0A2K3CZQ4.
- H+ [cytosol] + Urate [cytosol] → H+ [mitochondria] + Urate [mitochondria]. Urate permease, mitochondrial, encoded by A8IB03 or A0A2K3DAL8 or A8II76 or A8II65.
- H+ [mitochondria] + Urate [mitochondria] → H+ [cytosol] + Urate [cytosol]. Urate permease, mitochondrial (reversible), encoded by A8IB03 or A0A2K3DAL8 or A8II76 or A8II65.
- Sodium [cytosol] + Urea [cytosol] → Sodium [mitochondria] + Urea [mitochondria]. Urea active transporter, mitochondrial, encoded by A0A2K3CP57 or A0A2K3DGH3 or A8JGG7.
- Sodium [mitochondria] + Urea [mitochondria] → Sodium [cytosol] + Urea [cytosol]. Urea active transporter, mitochondrial (reversible), encoded by A0A2K3CP57 or A0A2K3DGH3 or A8JGG7.
- UTP [cytosol] → UTP [mitochondria]. utp transport, mitochondria, no gene assigned.
- UTP [mitochondria] → UTP [cytosol]. utp transport, mitochondria (reversible), no gene assigned.
- H+ [cytosol] + L-Valine [cytosol] → H+ [mitochondria] + L-Valine [mitochondria]. Amino acid transporter (val-L), mitochondrial, encoded by A0A2K3E7E3 or A0A2K3E7D3 or A0A2K3DJT0.
- H+ [mitochondria] + L-Valine [mitochondria] → H+ [cytosol] + L-Valine [cytosol]. Amino acid transporter (val-L), mitochondrial (reversible), encoded by A0A2K3E7E3 or A0A2K3E7D3 or A0A2K3DJT0.
- Ascorbate [cytosol] → Ascorbate [mitochondria]. Ascorbate transport, mitochondria, no gene assigned.
- Ascorbate [mitochondria] → Ascorbate [cytosol]. Ascorbate transport, mitochondria (reversible), no gene assigned.
- Biotin [cytosol] → Biotin [mitochondria]. biotin transport, mitochondria, no gene assigned.
- Biotin [mitochondria] → Biotin [cytosol]. biotin transport, mitochondria (reversible), no gene assigned.
- 5-Phospho-alpha-D-ribose 1-diphosphate [cytosol] → 5-Phospho-alpha-D-ribose 1-diphosphate [mitochondria]. 5-Phospho-alpha-D-ribose 1-diphosphate transport, mitochondria, no gene assigned.
- 5-Phospho-alpha-D-ribose 1-diphosphate [mitochondria] → 5-Phospho-alpha-D-ribose 1-diphosphate [cytosol]. 5-Phospho-alpha-D-ribose 1-diphosphate transport, mitochondria (reversible), no gene assigned.
- Nicotinate D-ribonucleotide [mitochondria] → Nicotinate D-ribonucleotide [cytosol]. Nicotinate D-ribonucleotide transport, mitochondria, no gene assigned.
- Nicotinate D-ribonucleotide [cytosol] → Nicotinate D-ribonucleotide [mitochondria]. Nicotinate D-ribonucleotide transport, mitochondria (reversible), no gene assigned.
- (-)-Ureidoglycolate [cytosol] → (-)-Ureidoglycolate [mitochondria]. (S)-ureidoglycolate transport, mitochondria, no gene assigned.
- (-)-Ureidoglycolate [mitochondria] → (-)-Ureidoglycolate [cytosol]. (S)-ureidoglycolate transport, mitochondria (reversible), no gene assigned.
- Thiamine diphosphate [cytosol] → Thiamine diphosphate [mitochondria]. Thiamine diphosphate transport, mitochondria, no gene assigned.
- Thiamine diphosphate [mitochondria] → Thiamine diphosphate [cytosol]. Thiamine diphosphate transport, mitochondria (reversible), no gene assigned.
- Thiosulfate [cytosol] → Thiosulfate [mitochondria]. Thiosulfate transport, mitochondria, no gene assigned.
- Thiosulfate [mitochondria] → Thiosulfate [cytosol]. Thiosulfate transport, mitochondria (reversible), no gene assigned.
- ATP [cytosol] + H2O [cytosol] + Thiosulfate [cytosol] → ADP [cytosol] + H+ [cytosol] + Phosphate [cytosol] + Thiosulfate [mitochondria]. Thiosulfate porter, mitochondria (EC 3.6.3.25), encoded by (Q6QJE0 and A0A2K3DL42) or (Q6QJE0 and A0A2K3DNK1) or (Q6QJE0 and A0A2K3CXR0).
- 2-(2-Carboxy-4-methylthiazol-5-yl)ethyl phosphate [cytosol] → 2-(2-Carboxy-4-methylthiazol-5-yl)ethyl phosphate [mitochondria]. 2-(2-Carboxy-4-methylthiazol-5-yl)ethyl phosphate transport, mitochondria, no gene assigned.
- 2-(2-Carboxy-4-methylthiazol-5-yl)ethyl phosphate [mitochondria] → 2-(2-Carboxy-4-methylthiazol-5-yl)ethyl phosphate [cytosol]. 2-(2-Carboxy-4-methylthiazol-5-yl)ethyl phosphate transport, mitochondria (reversible), no gene assigned.
- Nicotinamide [cytosol] → Nicotinamide [mitochondria]. Nicotinamide transport, mitochondria, no gene assigned.
- Nicotinamide [mitochondria] → Nicotinamide [cytosol]. Nicotinamide transport, mitochondria (reversible), no gene assigned.
- Sulfur [cytosol] → Sulfur [mitochondria]. sulfur transport, mitochondria, no gene assigned.
- Sulfur [mitochondria] → Sulfur [cytosol]. sulfur transport, mitochondria (reversible), no gene assigned.
- Adenosine 3',5'-bisphosphate [cytosol] + 3'-Phosphoadenylyl sulfate [mitochondria] → Adenosine 3',5'-bisphosphate [mitochondria] + 3'-Phosphoadenylyl sulfate [cytosol]. PAPS:PAP antiporter, mitochondria, encoded by A0A2K3DML1.
- Adenosine 3',5'-bisphosphate [mitochondria] + 3'-Phosphoadenylyl sulfate [cytosol] → Adenosine 3',5'-bisphosphate [cytosol] + 3'-Phosphoadenylyl sulfate [mitochondria]. PAPS:PAP antiporter, mitochondria (reversible), encoded by A0A2K3DML1.
- Dihydroxyacetone phosphate [cytosol] → Dihydroxyacetone phosphate [mitochondria]. Dihydroxyacetone phosphate transport, mitochondria, no gene assigned.
- Dihydroxyacetone phosphate [mitochondria] → Dihydroxyacetone phosphate [cytosol]. Dihydroxyacetone phosphate transport, mitochondria (reversible), no gene assigned.
- L-Cysteine [cytosol] → L-Cysteine [mitochondria]. cysteine transport, mitochondria, no gene assigned.
- L-Cysteine [mitochondria] → L-Cysteine [cytosol]. cysteine transport, mitochondria (reversible), no gene assigned.
- HSO3- [cytosol] → HSO3- [mitochondria]. sulfite tranport, mitochondria, no gene assigned.
- HSO3- [mitochondria] → HSO3- [cytosol]. sulfite tranport, mitochondria (reversible), no gene assigned.